A KEGG organism pathway
Organism: Lactobacillus amylovorus GRL 1112 (Prokaryotes > Bacteria > Bacilli > Lactobacillus)
Projected from a reference pathway through KEGG orthologs, so not all of it need apply to this organism.

## Reactions
  2-Hydroxymuconate <=> gamma-Oxalocrotonate (R03966, EC 5.3.2.6). Catalysed by 4-oxalocrotonate tautomerase: LA2_07535.
  2-Carboxy-2,5-dihydro-5-oxofuran-2-acetate <=> 2-Oxo-2,3-dihydrofuran-5-acetate. 2-Carboxy-2,5-dihydro-5-oxofuran-2-acetate <=> 2-Oxo-2,3-dihydrofuran-5-acetate + CO2 (R03470, EC 4.1.1.44). Catalysed by 4-carboxymuconolactone decarboxylase: LA2_02480.
  Acetoacetyl-CoA => Acetyl-CoA. 2 Acetyl-CoA <=> CoA + Acetoacetyl-CoA (R00238, EC 2.3.1.9). Catalysed by acetyl-CoA C-acetyltransferase: LA2_03240.

Name of this pathway: Benzoate degradation - Lactobacillus amylovorus GRL 1112
KEGG pathway lam00362
Class: Metabolism > Xenobiotics biodegradation and metabolism
